Organism: Homo sapiens
Category: Metabolic

Description:
A triglyceride (TG, triacylglycerol, TAG, or triacylglyceride) is an ester derived from glycerol and three fatty acids. Triglycerides are the main constituents of body fat in humans and other animals, as well as vegetable fat. They are also present in the blood to enable the bidirectional transference of adipose fat and blood glucose from the liver, and are a major component of human skin oils. (Wikipedia) De novo biosynthesis of triglycerides is also known as the phosphatidic acid pathway, and it is mainly associated with the liver and adipose tissue. All membrane-localized enzymes are coloured dark green in the image. First, dihydroxyacetone phosphate (or glycerone phosphate) from glycolysis is used by the cytosolic enzyme glycerol-3-phosphate dehydrogenase [NAD(+)] to synthesize sn-glycerol 3-phosphate. Second, the mitochondrial outer membrane enzyme glycerol-3-phosphate acyltransferase esterifies an acyl-group to the sn-1 position of sn-glycerol 3-phosphate to form 1-acyl-sn-glycerol 3-phosphate (lysophosphatidic acid or LPA). The next three steps are localized to the endoplasmic reticulum membrane. The enzyme 1-acyl-sn-glycerol-3-phosphate acyltransferase converts LPA into phosphatidic acid (1,2-diacyl-sn-glycerol 3-phosphate) by esterifying an acyl-group to the sn-2 position of the glycerol backbone. Next, magnesium-dependent phosphatidate phosphatase catalyzes the conversion of phosphatidic acid into diacylglycerol. Last, the enzyme diacylglycerol O-acyltransferase synthesizes triacylglycerol from diacylglycerol and a fatty acyl-CoA.

Reactions:
1. NADH + Dihydroxyacetone phosphate + Hydrogen Ion => NAD + Glycerol 3-phosphate; catalyst: Glycerol-3-phosphate dehydrogenase [NAD(+)], cytoplasmic (GPD1)
2. Anteisoheneicosanoyl-CoA + Glycerol 3-phosphate => Coenzyme A + LPA(a-21:0/0:0); catalyst: Glycerol-3-phosphate acyltransferase 1, mitochondrial (GPAM)
3. Heptadecanoyl-CoA + LPA(a-21:0/0:0) => Coenzyme A + PA(a-21:0/17:0); catalyst: 1-acyl-sn-glycerol-3-phosphate acyltransferase alpha (AGPAT1)
4. Water + PA(a-21:0/17:0) => DG(a-21:0/17:0/0:0) + Phosphate; catalyst: Phosphatidate phosphatase LPIN1 (LPIN1)
5. DG(a-21:0/17:0/0:0) + Isotetradecanoyl-CoA => Coenzyme A + TG(a-21:0/17:0/i-14:0); catalyst: Diacylglycerol O-acyltransferase 1 (DGAT1)

Linked pathways:
Glycolysis via Dihydroxyacetone phosphate

Proteins:
Glycerol-3-phosphate acyltransferase 1, mitochondrial (GPAM, Q9HCL2); Glycerol-3-phosphate dehydrogenase [NAD(+)], cytoplasmic (GPD1, P21695); 1-acyl-sn-glycerol-3-phosphate acyltransferase alpha (AGPAT1, Q99943); Diacylglycerol O-acyltransferase 1 (DGAT1, O75907); Phosphatidate phosphatase LPIN1 (LPIN1, Q14693)

Metabolites:
Anteisoheneicosanoyl-CoA; Coenzyme A; DG(a-21:0/17:0/0:0); Dihydroxyacetone phosphate; Glycerol 3-phosphate; Heptadecanoyl-CoA; Hydrogen Ion; Isotetradecanoyl-CoA; LPA(a-21:0/0:0); NAD; NADH; PA(a-21:0/17:0); Phosphate; TG(a-21:0/17:0/i-14:0); Water

References:
PMID 18238778, PMID 21873652, PMID 16214399, PMID 8944226, PMID 24549054, PMID 7772607, PMID 14702039, PMID 17974005

Pathway: De Novo Triacylglycerol Biosynthesis TG(a-21:0/17:0/i-14:0) (SMP0038058, PW038962)